49688 (SBRG/Pseudomonas_putida_GEMs): Butanoate metabolism
Organism: an organism or community that the file does not name
5 reactions and 5 genes.
The model file names no subsystems; reactions are grouped by the subsystem or pathway that their identifiers have in BiGG, VMH, KEGG or MetaCyc, so a group may be only a fragment of its pathway.

1. 3 hydroxybutyryl CoA dehydratase, EC 4.2.1.55
   Crotonoyl-CoA + H2O <-> (R)-3-Hydroxybutyryl-CoA  (cytosol)
   Genes: PP_4817
   MetaNetX MNXR94890

2. R 3 HydroxybutanoateNAD oxidoreductase, EC 1.1.1.30
   (R)-3-Hydroxybutanoate + NAD+ <-> Acetoacetate + H+ + NADH  (cytosol)
   Genes: PP_3073
   MetaNetX MNXR104278

3. R R butanediol dehydrogenase, EC 1.1.1.4
   R R 2 3 Butanediol + NAD+ <-> R Acetoin + H+ + NADH  (cytosol)
   Genes: PP_0552
   MetaNetX MNXR96327

4. HCO3 equilibration reaction, EC 4.2.1.1
   CO2 + H2O <-> H+ + Bicarbonate  (cytosol)
   Genes: PP_0100

5. SSAH
   2 H+ + NADH + Succinic semialdehyde <-> 4-hydroxybutyrate + NAD+  (cytosol)
   Genes: 4hbD [CD630_23380]

Genes: PP_4817, PP_3073, PP_0552, PP_0100, 4hbD